A KEGG organism pathway
Organism: Moraxella sp. K02 (Prokaryotes > Bacteria > other Gammaproteobacteria > Moraxella)
Derived from the reference map by orthology, which does not show that the pathway is active here.
Only part of this genome's gene assignments is listed here.

Reactions:
Succinate semialdehyde => Succinate. Succinate semialdehyde + NAD+ + H2O <=> Succinate + NADH + H+ (R00713, EC 1.2.1.16). Catalysed by succinate-semialdehyde dehydrogenase / glutarate-semialdehyde dehydrogenase: MOXK02_07600.
Succinate semialdehyde => Succinate. Succinate semialdehyde + NADP+ + H2O <=> Succinate + NADPH + H+ (R00714, EC 1.2.1.16, 1.2.1.79). Catalysed by succinate-semialdehyde dehydrogenase / glutarate-semialdehyde dehydrogenase: MOXK02_07600.
L-Glutamate <=> Ammonia + 2-Oxoglutarate. L-Glutamate + NADP+ + H2O <=> 2-Oxoglutarate + Ammonia + NADPH + H+ (R00248, EC 1.4.1.13, 1.4.1.4). Catalysed by glutamate dehydrogenase (NADP+): gdhA (MOXK02_22120); glutamate synthase (NADPH) large chain: gltB (MOXK02_05370).
L-Glutamine + 2-Oxoglutarate => L-Glutamate. 2 L-Glutamate + NADP+ <=> L-Glutamine + 2-Oxoglutarate + NADPH + H+ (R00114, EC 1.4.1.13). Catalysed by glutamate synthase (NADPH) large chain: gltB.
L-Glutamate => L-Glutamine. ATP + L-Glutamate + Ammonia <=> ADP + Orthophosphate + L-Glutamine (R00253, EC 6.3.1.2). Catalysed by glutamine synthetase: glnA (MOXK02_08450).
L-Glutamine => Ammonia + L-Glutamate. L-Glutamine + H2O <=> L-Glutamate + Ammonia (R00256, EC 6.3.5.5). Catalysed by carbamoyl-phosphate synthase large subunit: carB (MOXK02_03520); carbamoyl-phosphate synthase small subunit: carA (MOXK02_03540).
L-Glutamine => Carbamoyl phosphate. 2 ATP + L-Glutamine + HCO3- + H2O <=> 2 ADP + Orthophosphate + L-Glutamate + Carbamoyl phosphate (R00575, EC 6.3.5.5). Catalysed by carbamoyl-phosphate synthase large subunit: carB; carbamoyl-phosphate synthase small subunit: carA.
L-Glutamine => D-Glucosamine 6-phosphate. L-Glutamine + D-Fructose 6-phosphate <=> L-Glutamate + D-Glucosamine 6-phosphate (R00768, EC 2.6.1.16). Catalysed by glutamine---fructose-6-phosphate transaminase (isomerizing): glmS (MOXK02_20480).
L-Glutamine => 5-Phosphoribosylamine. 5-Phosphoribosylamine + Diphosphate + L-Glutamate <=> L-Glutamine + 5-Phospho-alpha-D-ribose 1-diphosphate + H2O (R01072, EC 2.4.2.14). Catalysed by amidophosphoribosyltransferase: purF (MOXK02_10140).
L-Alanine <=> Pyruvate. L-Alanine + 2-Oxoglutarate <=> Pyruvate + L-Glutamate (R00258, EC 2.6.1.2). Catalysed by alanine-synthesizing transaminase: MOXK02_04520.
L-Aspartate => Oxaloacetate. L-Aspartate + H2O + Oxygen <=> Oxaloacetate + Ammonia + Hydrogen peroxide (R00357, EC 1.4.3.16). Catalysed by L-aspartate oxidase: nadB (MOXK02_03400).
N6-(1,2-Dicarboxyethyl)-AMP => Fumarate. N6-(1,2-Dicarboxyethyl)-AMP <=> Fumarate + AMP (R01083, EC 4.3.2.2). Catalysed by adenylosuccinate lyase: purB (MOXK02_12630).
L-Aspartate => N-(L-Arginino)succinate. ATP + L-Citrulline + L-Aspartate <=> AMP + Diphosphate + N-(L-Arginino)succinate (R01954, EC 6.3.4.5). Catalysed by argininosuccinate synthase: argG (MOXK02_03490).
N-(L-Arginino)succinate => Fumarate. N-(L-Arginino)succinate <=> Fumarate + L-Arginine (R01086, EC 4.3.2.1). Catalysed by argininosuccinate lyase: argH (MOXK02_20770).

Name of this pathway: Alanine, aspartate and glutamate metabolism - Moraxella sp. K02
KEGG pathway mork00250
Class: Metabolism > Amino acid metabolism
